One subsystem of ccme_p (ZOROLOLO/Chroococcidiopsis_GEM), a genome-scale metabolic model of an organism or community that the file does not name: 8 reactions and 5 genes.

- H2O + L-Asparagine -> NH3 + L-Aspartate in the cytosol. L-Asparagine amidohydrolase (EC 3.5.1.38, 3.5.1.2), encoded by NZ_CP083761_1_775. KEGG R00485; MetaNetX MNXR96056.
- L-Aspartate -> NH3 + Fumarate in the cytosol. L-Aspartate ammonia-lyase (EC 4.3.1.1), encoded by NZ_CP083761_1_775 or NZ_CP083761_1_5305. KEGG R00490; MetaNetX MNXR96099.
- H2O + D-Glutamine -> NH3 + D-Glutamate in the cytosol. D-Glutamine amidohydrolase (EC 3.5.1.38, 3.5.1.2), encoded by NZ_CP083761_1_775. KEGG R01579; MetaNetX MNXR107063.
- NH3 + ATP + Undecaprenyl-diphospho-N-acetylmuramoyl-(N-acetylglucosamine)-L-alanyl-D-glutamyl-L-lysyl-D-alanyl-D-alanine -> Phosphate + H+ + ADP + Undecaprenyl-diphospho-N-acetylmuramoyl-(N-acetylglucosamine)-L-alanyl-D-glutaminyl-L-lysyl-D-alanyl-D-alanine in the cytosol. glutamine synthetase, putative (EC 6.3.1.2), encoded by NZ_CP083761_1_3676.
- NH3 + ATP + Undecaprenyl-diphospho-N-acetylmuramoyl--N-acetylglucosamine-L-ala-D-glu-meso-2-6-diaminopimeloyl-D-ala-D-ala -> Phosphate + H+ + ADP + Undecaprenyl-diphospho-N-acetylmuramoyl-(N-acetylglucosamine)-L-alanyl-D-glutaminyl-meso-2,6-diaminopimeloyl-D-alanyl-D-alanine in the cytosol. glutamine synthetase, putative (EC 6.3.1.2), encoded by NZ_CP083761_1_3676.
- H2O + NADP + L-Glutamate <-> H+ + NH3 + NADPH + 2-Oxoglutarate in the cytosol. L-Glutamate:NADP+ oxidoreductase (deaminating) (EC 1.4.7.1), encoded by NZ_CP083761_1_2975 or NZ_CP083761_1_5183. KEGG R00248; MetaNetX MNXR100086.
- NH3 + ATP + L-Glutamate -> Phosphate + H+ + ADP + L-Glutamine in the cytosol. L-Glutamate:ammonia ligase (ADP-forming) (EC 6.3.1.2), encoded by NZ_CP083761_1_3676. KEGG R00253; MetaNetX MNXR100024.
- H2O + L-Glutamine -> NH3 + L-Glutamate in the cytosol. L-Glutamine amidohydrolase (EC 3.5.1.38, 3.5.1.2), encoded by NZ_CP083761_1_775. KEGG R00256; MetaNetX MNXR100030.

Subsystem: ammonia assimilation cycle III